Path2Models BMID000000141086: Methane metabolism
Organism: Thermoanaerobacter pseudethanolicus (strain ATCC 33223 / 39E)
24 reactions and 53 genes.
The model assigns no subsystems; reactions are grouped by the KEGG pathway of their KEGG reaction, so a group may be only a fragment of its pathway. Arrows are two-way because the pipeline did not curate directions.

- D-fructofuranose 1,6-bisphosphate(4-) ⇌ D-glyceraldehyde 3-phosphate + glycerone phosphate in the intracellular. D-fructose-1,6-bisphosphate D-glyceraldehyde-3-phosphate-lyase (glycerone-phosphate-forming) (EC 4.1.2.13), encoded by Teth39_1992 or Teth39_2115 or MetaCyc_GH4W_2168_MONOMER.
- H(+) + ADP + glycerone phosphate ⇌ ATP + glycerone in the intracellular. ATP:glycerone phosphotransferase (EC 2.7.1.29), encoded by Teth39_0542 or Teth39_0543 or MetaCyc_GH4W_563_MONOMER or MetaCyc_GH4W_562_MONOMER.
- H(+) + D-fructofuranose 1,6-bisphosphate(4-) + ADP ⇌ ATP + beta-D-fructofuranose 6-phosphate(2-) in the intracellular. ATP:D-fructose-6-phosphate 1-phosphotransferase (EC 2.7.1.11), encoded by Teth39_0494 or Teth39_0683 or Teth39_1992 or MetaCyc_GH4W_514_MONOMER or MetaCyc_GH4W_704_MONOMER.
- H2O + D-fructofuranose 1,6-bisphosphate(4-) ⇌ beta-D-fructofuranose 6-phosphate(2-) + phosphate in the intracellular. D-Fructose-1,6-bisphosphate 1-phosphohydrolase (EC 3.1.3.11), encoded by Teth39_1992 or Teth39_0494 or Teth39_0683 or MetaCyc_GH4W_748_MONOMER.
- CoA + acetyl phosphate(2-) ⇌ acetyl-CoA(4-) + phosphate in the intracellular. acetyl-CoA:phosphate acetyltransferase (EC 2.3.1.8), encoded by Teth39_1296 or MetaCyc_GH4W_1330_MONOMER.
- H(+) + CO(2) + reduced ferredoxin + acetyl-CoA(4-) ⇌ CoA + oxidized ferredoxin + pyruvate in the intracellular. pyruvate:ferredoxin 2-oxidoreductase (CoA-acetylating) (EC 1.2.7.-, 1.2.7.1), encoded by Teth39_0785 or Teth39_0790 or Teth39_0791 or Teth39_0793 or Teth39_1986 or Teth39_0289 or Teth39_1842 or MetaCyc_GH4W_487_MONOMER or MetaCyc_GH4W_1186_MONOMER.
- CO(2) + reduced ferredoxin ⇌ oxidized ferredoxin + H2O + carbon monoxide(1+) in the intracellular. carbon-monoxide,water:ferredoxin oxidoreductase (EC 1.2.7.4), encoded by Teth39_1659.
- H(+) + acetyl-CoA(4-) + 5,6,7,8-tetrahydromethanopterin(3-) ⇌ CoA + 5-methyl-5,6,7,8-tetrahydromethanopterin + carbon monoxide(1+) in the intracellular. carbon monoxide dehydrogenase/acetyl-CoA synthase (CODH/ACS) (EC 1.2.7.4, 1.2.99.2, 2.1.1.245, 2.3.1.-, 2.3.1.169), encoded by Teth39_1659.
- H2O + pyruvate + ATP ⇌ 2 H(+) + AMP + phosphoenolpyruvate + phosphate in the intracellular. ATP:pyruvate,water phosphotransferase (EC 2.7.9.2), encoded by Teth39_0684 or MetaCyc_GH4W_1396_MONOMER.
- H2O + phosphoenolpyruvate ⇌ 2-phospho-D-glycerate in the intracellular. 2-phospho-D-glycerate hydro-lyase (phosphoenolpyruvate-forming) (EC 4.2.1.11), encoded by Teth39_0735 or MetaCyc_GH4W_756_MONOMER.
- 3-phospho-D-glycerate ⇌ 2-phospho-D-glycerate in the intracellular. 2-Phospho-D-glycerate 2,3-phosphomutase (EC 5.4.2.1, 5.4.2.4), encoded by Teth39_0233 or Teth39_0734 or Teth39_1163 or MetaCyc_GH4W_1197_MONOMER or MetaCyc_GH4W_236_MONOMER or MetaCyc_GH4W_755_MONOMER.
- diphosphate(3-) + AMP + acetyl-CoA(4-) ⇌ CoA + acetate + ATP in the intracellular. Acetate:CoA ligase (AMP-forming) (EC 6.2.1.1), encoded by MetaCyc_GH4W_600_MONOMER.
- acetyl phosphate(2-) + ADP ⇌ acetate + ATP in the intracellular. ATP:acetate phosphotransferase (EC 2.7.2.1, 2.7.2.15), encoded by Teth39_1295 or MetaCyc_GH4W_1329_MONOMER.
- (2R)-2-O-phosphonato-3-sulfonatolactate(4-) + H2O ⇌ (R)-3-sulfolactate + phosphate in the intracellular. (R)-2-phospho-3-sulfolactate phosphohydrolase (EC 3.1.3.71), encoded by Teth39_0568 or MetaCyc_GH4W_589_MONOMER.
- H2O + O-phospho-L-serine ⇌ L-serine + phosphate in the intracellular. O-phospho-L-serine phosphohydrolase (EC 3.1.3.2, 3.1.3.26, 3.1.3.3, 3.1.3.8), no gene assigned.
- (6R)-5,10-methylenetetrahydrofolate + H2O + glycine ⇌ L-serine + (6S)-5,6,7,8-tetrahydrofolate in the intracellular. 5,10-Methylenetetrahydrofolate:glycine hydroxymethyltransferase (EC 2.1.2.1), encoded by Teth39_0524 or Teth39_1988 or MetaCyc_GH4W_2060_MONOMER or MetaCyc_GH4W_544_MONOMER.
- H2O + glycine + 5,10-methylenetetrahydromethanopterin(3-) ⇌ L-serine + 5,6,7,8-tetrahydromethanopterin(3-) in the intracellular. 5,10-methylenetetrahydromethanopterin:glycine hydroxymethyltransferase (EC 2.1.2.-, 2.1.2.1), encoded by Teth39_0524.
- L-serine + glyoxylate ⇌ glycine + 3-hydroxypyruvate in the intracellular. L-Serine:glyoxylate aminotransferase (EC 2.6.1.45), encoded by Teth39_0524.
- 2-oxoglutarate + O-phospho-L-serine ⇌ 3-phospho-hydroxypyruvate + L-glutamate in the intracellular. 3-Phosphoserine:2-oxoglutarate aminotransferase (EC 2.6.1.52), no gene assigned.
- H(+) + NADH(2-) + 3-phospho-hydroxypyruvate ⇌ 3-phospho-D-glycerate + NAD(+) in the intracellular. 3-Phospho-D-glycerate:NAD+ 2-oxidoreductase (EC 1.1.1.95), encoded by Teth39_0145 or Teth39_1970 or Teth39_2066 or Teth39_2074 or Teth39_2078 or MetaCyc_GH4W_148_MONOMER or MetaCyc_GH4W_2131_MONOMER.
- formate + NAD(+) ⇌ NADH(2-) + CO(2) in the intracellular. Formate:NAD+ oxidoreductase (EC 1.2.1.2), no gene assigned.
- 4 H(+) + methanofuranate(4-) + CO(2) + AH2 ⇌ N-formylmethanofuran(5-) + H2O + an oxidized electron acceptor in the intracellular. Formylmethanofuran:(acceptor) oxidoreductase (EC 1.2.99.5), encoded by Teth39_0651 or MetaCyc_GH4W_672_MONOMER.
- N-formylmethanofuran(5-) + H2O ⇌ methanofuranate(4-) + formate in the intracellular. R08060 (EC 1.2.99.5), encoded by Teth39_0651.
- H(+) + NADH(2-) + oxaloacetate ⇌ NAD(+) + (S)-malate in the intracellular. (S)-malate:NAD+ oxidoreductase (EC 1.1.1.299, 1.1.1.37, 1.1.1.38), encoded by MetaCyc_GH4W_1770_MONOMER.

Genes: Teth39_1992, Teth39_2115, MetaCyc_GH4W_2168_MONOMER, Teth39_0735, MetaCyc_GH4W_756_MONOMER, Teth39_0233, Teth39_0734, Teth39_1163, MetaCyc_GH4W_1197_MONOMER, MetaCyc_GH4W_236_MONOMER, MetaCyc_GH4W_755_MONOMER, Teth39_0494, Teth39_0683, MetaCyc_GH4W_514_MONOMER, MetaCyc_GH4W_704_MONOMER, MetaCyc_GH4W_748_MONOMER, Teth39_0145, Teth39_1970, Teth39_2066, Teth39_2074, Teth39_2078, MetaCyc_GH4W_148_MONOMER, MetaCyc_GH4W_2131_MONOMER, Teth39_0524, Teth39_1988, MetaCyc_GH4W_2060_MONOMER, MetaCyc_GH4W_544_MONOMER, Teth39_1296, MetaCyc_GH4W_1330_MONOMER, Teth39_1295, MetaCyc_GH4W_1329_MONOMER, Teth39_0542, Teth39_0543, MetaCyc_GH4W_563_MONOMER, MetaCyc_GH4W_562_MONOMER, Teth39_1659, Teth39_0651, Teth39_0568, MetaCyc_GH4W_589_MONOMER, MetaCyc_GH4W_672_MONOMER, Teth39_0785, Teth39_0790, Teth39_0791, Teth39_0793, Teth39_1986, Teth39_0289, Teth39_1842, MetaCyc_GH4W_487_MONOMER, MetaCyc_GH4W_1186_MONOMER, Teth39_0684, MetaCyc_GH4W_1396_MONOMER, MetaCyc_GH4W_600_MONOMER, MetaCyc_GH4W_1770_MONOMER